One subsystem of The Consensus Genome-Scale Metabolic Model of Yeast (hongzhonglu/digital_cell_course), a genome-scale metabolic model of Saccharomyces cerevisiae S288C: 7 reactions and 3 genes.

1. bicarbonate formation
   CO2 + H2O <-> bicarbonate + H+  (mitochondrion)

2. bicarbonate formation
   CO2 + H2O <-> bicarbonate + H+  (nucleus)

3. bicarbonate formation
   CO2 + H2O <-> bicarbonate + H+  (cytoplasm)
   Genes: NCE103 [YNL036W]

4. bicarbonate formation
   CO2 + H2O <-> bicarbonate + H+  (extracellular)

5. nitric oxide, NADH2:oxygen oxidoreductase, EC 1.14.12.17
   NADH + 2 oxygen + 2 nitric oxide -> H+ + NAD + 2 nitrate  (cytoplasm)
   Genes: YHB1 [YGR234W]
   Note: added after new annotation (PR #142) | MetaNetX ID curated (PR #220) | KEGG ID curated (PR #220)

6. nitric oxide, NADPH2:oxygen oxidoreductase, EC 1.14.12.17
   NADPH + 2 oxygen + 2 nitric oxide -> H+ + NADP(+) + 2 nitrate  (cytoplasm)
   Genes: YHB1 [YGR234W]
   Note: added after new annotation (PR #142)

7. ethylnitronate:oxygen 2-oxidoreductase (nitrite-forming), EC 1.13.12.16
   FMNH2 + oxygen + Ethylnitronate <-> acetaldehyde + FMN + 2 H+ + H2O + Nitrite  (cytoplasm)
   Genes: YJR149W
   Note: added after new annotation (PR #142)

Subsystem: Nitrogen metabolism